KBase model GCF_000277125.1: Riboflavin metabolism
Organism: Mycobacterium intracellulare ATCC 13950
9 reactions and 5 genes.
The model file names no subsystems; reactions are grouped by the subsystem or pathway that their identifiers have in BiGG, VMH, KEGG or MetaCyc, so a group may be only a fragment of its pathway.

1. D-ribulose 5-phosphate formate-lyase (L-3,4-dihydroxybutan-2-one 4-phosphate-forming), EC 4.1.99.12
   D-Ribulose5-phosphate → Formate + H+ + 3-4-dihydroxy-2-butanone4-phosphate  (cytosol)
   Genes: OCU_RS40530

2. 5-amino-6-(D-ribitylamino)uracil butanedionetransferase, EC 2.5.1.78
   4--1-D-Ribitylamino-5-aminouracil + 3-4-dihydroxy-2-butanone4-phosphate ⇌ 2 H2O + Phosphate + H+ + 6-7-Dimethyl-8--1-D-ribityllumazine  (cytosol)
   Genes: ribH [OCU_RS40525]

3. 6,7-Dimethyl-8-(1-D-ribityl)lumazine:6,7-dimethyl-8-(1-D-ribityl)lumazine 2,3-butanediyltransferase, EC 2.5.1.9
   H+ + 2 6-7-Dimethyl-8--1-D-ribityllumazine → Riboflavin + 4--1-D-Ribitylamino-5-aminouracil  (cytosol)
   Genes: OCU_RS40535

4. ATP:riboflavin 5'-phosphotransferase, EC 2.7.1.26
   ATP + Riboflavin ⇌ ADP + FMN + H+  (cytosol)
   Genes: OCU_RS42020

5. ATP:FMN adenylyltransferase, EC 2.7.7.2
   ATP + FMN → PPi + FAD  (cytosol)
   Genes: OCU_RS42020

6. GTP 7,8-8,9-dihydrolase (diphosphate-forming), EC 3.5.4.25
   3 H2O + GTP → PPi + Formate + 3 H+ + 2,5-Diamino-6-(5'-phosphoribosylamino)-4-pyrimidineone  (cytosol)
   Genes: OCU_RS40530

7. 2,5-Diamino-6-hydroxy-4-(5-phosphoribosylamino)-pyrimidine 2-aminohydrolase, EC 3.5.4.26
   H2O + H+ + 2,5-Diamino-6-(5'-phosphoribosylamino)-4-pyrimidineone → NH3 + 5-Amino-6--5-phosphoribosylaminouracil  (cytosol)
   Genes: ribD [OCU_RS40550]

8. 5-amino-6-(5-phosphoribitylamino)uracil:NADP+ 1'-oxidoreductase, EC 1.1.1.193
   NADP + 5-Amino-6--5-phosphoribitylaminouracil ⇌ NADPH + H+ + 5-Amino-6--5-phosphoribosylaminouracil  (cytosol)
   Genes: ribD [OCU_RS40550]

9. pyrimidine phosphatase, EC 3.1.3.-, 3.1.3.104
   H2O + 5-Amino-6--5-phosphoribitylaminouracil → Phosphate + 4--1-D-Ribitylamino-5-aminouracil  (cytosol)